A KEGG organism pathway
Organism: Orrella daihaiensis (Prokaryotes > Bacteria > Betaproteobacteria > Orrella)
Genes are placed on KEGG's reference pathway by orthology. The organism may not use every step.
Only part of this genome's gene assignments is listed here. (part 1 of 6)

## Reaction sequence 1
1) Acetyl-[acyl-carrier protein] + Malonyl-[acyl-carrier protein] <=> Acetoacetyl-[acp]. Acetyl-[acyl-carrier protein] + Malonyl-[acyl-carrier protein] <=> Acetoacetyl-[acp] + CO2 + Acyl-carrier protein (R04355, EC 2.3.1.179). Catalysed by 3-oxoacyl-[acyl-carrier-protein] synthase II: fabF (DHf2319_08900).
2) Acetoacetyl-[acp] <=> (3R)-3-Hydroxybutanoyl-[acyl-carrier protein]. (3R)-3-Hydroxybutanoyl-[acyl-carrier protein] + NADP+ <=> Acetoacetyl-[acp] + NADPH + H+ (R04533, EC 1.1.1.100). Catalysed by 3-oxoacyl-[acyl-carrier protein] reductase: DHf2319_02845, DHf2319_07915, fabG (DHf2319_08910).
3) (3R)-3-Hydroxybutanoyl-[acyl-carrier protein] <=> But-2-enoyl-[acyl-carrier protein]. (3R)-3-Hydroxybutanoyl-[acyl-carrier protein] <=> But-2-enoyl-[acyl-carrier protein] + H2O (R04428, EC 4.2.1.59). Catalysed by 3-hydroxyacyl-[acyl-carrier-protein] dehydratase: fabZ (DHf2319_07625).
4) But-2-enoyl-[acyl-carrier protein] <=> Butyryl-[acp]. Butyryl-[acp] + NAD+ <=> But-2-enoyl-[acyl-carrier protein] + NADH + H+ (R04429, EC 1.3.1.9). Catalysed by enoyl-[acyl-carrier protein] reductase I: DHf2319_02735, fabI (DHf2319_03225). Alternatively: Butyryl-[acp] + NADP+ <=> But-2-enoyl-[acyl-carrier protein] + NADPH + H+ (R04430, EC 1.3.1.10). Catalysed by enoyl-[acyl-carrier protein] reductase I: DHf2319_02735, fabI.
5) Butyryl-[acp] + Malonyl-[acyl-carrier protein] <=> 3-Oxohexanoyl-[acp]. Butyryl-[acp] + Malonyl-[acyl-carrier protein] <=> 3-Oxohexanoyl-[acp] + CO2 + Acyl-carrier protein (R04952, EC 2.3.1.179). Catalysed by 3-oxoacyl-[acyl-carrier-protein] synthase II: fabF.
6) 3-Oxohexanoyl-[acp] <=> (3R)-3-Hydroxyhexanoyl-[acyl-carrier protein]. (3R)-3-Hydroxyhexanoyl-[acyl-carrier protein] + NADP+ <=> 3-Oxohexanoyl-[acp] + NADPH + H+ (R04953, EC 1.1.1.100). Catalysed by 3-oxoacyl-[acyl-carrier protein] reductase: DHf2319_02845, DHf2319_07915, fabG.
7) (3R)-3-Hydroxyhexanoyl-[acyl-carrier protein] <=> trans-Hex-2-enoyl-[acp]. (3R)-3-Hydroxyhexanoyl-[acyl-carrier protein] <=> trans-Hex-2-enoyl-[acp] + H2O (R04954, EC 4.2.1.59). Catalysed by 3-hydroxyacyl-[acyl-carrier-protein] dehydratase: fabZ.
8) trans-Hex-2-enoyl-[acp] <=> Hexanoyl-[acp]. Hexanoyl-[acp] + NAD+ <=> trans-Hex-2-enoyl-[acp] + NADH + H+ (R04955, EC 1.3.1.9). Catalysed by enoyl-[acyl-carrier protein] reductase I: DHf2319_02735, fabI. Alternatively: Hexanoyl-[acp] + NADP+ <=> trans-Hex-2-enoyl-[acp] + NADPH + H+ (R04956, EC 1.3.1.10). Catalysed by enoyl-[acyl-carrier protein] reductase I: DHf2319_02735, fabI.
9) Hexanoyl-[acp] + Malonyl-[acyl-carrier protein] <=> 3-Oxooctanoyl-[acp]. Hexanoyl-[acp] + Malonyl-[acyl-carrier protein] <=> 3-Oxooctanoyl-[acp] + CO2 + Acyl-carrier protein (R04957, EC 2.3.1.179). Catalysed by 3-oxoacyl-[acyl-carrier-protein] synthase II: fabF.
10) 3-Oxooctanoyl-[acp] <=> (3R)-3-Hydroxyoctanoyl-[acyl-carrier protein]. (3R)-3-Hydroxyoctanoyl-[acyl-carrier protein] + NADP+ <=> 3-Oxooctanoyl-[acp] + NADPH + H+ (R04536, EC 1.1.1.100). Catalysed by 3-oxoacyl-[acyl-carrier protein] reductase: DHf2319_02845, DHf2319_07915, fabG.
11) (3R)-3-Hydroxyoctanoyl-[acyl-carrier protein] <=> trans-Oct-2-enoyl-[acp]. (3R)-3-Hydroxyoctanoyl-[acyl-carrier protein] <=> trans-Oct-2-enoyl-[acp] + H2O (R04537, EC 4.2.1.59). Catalysed by 3-hydroxyacyl-[acyl-carrier-protein] dehydratase: fabZ.
12) trans-Oct-2-enoyl-[acp] <=> Octanoyl-[acp]. Octanoyl-[acp] + NAD+ <=> trans-Oct-2-enoyl-[acp] + NADH + H+ (R04958, EC 1.3.1.9). Catalysed by enoyl-[acyl-carrier protein] reductase I: DHf2319_02735, fabI. Alternatively: Octanoyl-[acp] + NADP+ <=> trans-Oct-2-enoyl-[acp] + NADPH + H+ (R04959, EC 1.3.1.10). Catalysed by enoyl-[acyl-carrier protein] reductase I: DHf2319_02735, fabI.
13) Octanoyl-[acp] + Malonyl-[acyl-carrier protein] <=> 3-Oxodecanoyl-[acp]. Octanoyl-[acp] + Malonyl-[acyl-carrier protein] <=> 3-Oxodecanoyl-[acp] + CO2 + Acyl-carrier protein (R04960, EC 2.3.1.179). Catalysed by 3-oxoacyl-[acyl-carrier-protein] synthase II: fabF.
14) 3-Oxodecanoyl-[acp] <=> (3R)-3-Hydroxydecanoyl-[acyl-carrier protein]. (3R)-3-Hydroxydecanoyl-[acyl-carrier protein] + NADP+ <=> 3-Oxodecanoyl-[acp] + NADPH (R04534, EC 1.1.1.100). Catalysed by 3-oxoacyl-[acyl-carrier protein] reductase: DHf2319_02845, DHf2319_07915, fabG.
15) (3R)-3-Hydroxydecanoyl-[acyl-carrier protein] <=> trans-Dec-2-enoyl-[acp]. (3R)-3-Hydroxydecanoyl-[acyl-carrier protein] <=> trans-Dec-2-enoyl-[acp] + H2O (R04535, EC 4.2.1.59). Catalysed by 3-hydroxyacyl-[acyl-carrier-protein] dehydratase: fabZ.
16) trans-Dec-2-enoyl-[acp] <=> Decanoyl-[acp]. Decanoyl-[acp] + NAD+ <=> trans-Dec-2-enoyl-[acp] + NADH + H+ (R04961, EC 1.3.1.9). Catalysed by enoyl-[acyl-carrier protein] reductase I: DHf2319_02735, fabI. Alternatively: Decanoyl-[acp] + NADP+ <=> trans-Dec-2-enoyl-[acp] + NADPH + H+ (R04962, EC 1.3.1.10). Catalysed by enoyl-[acyl-carrier protein] reductase I: DHf2319_02735, fabI.
17) Decanoyl-[acp] + Malonyl-[acyl-carrier protein] <=> 3-Oxododecanoyl-[acp]. Decanoyl-[acp] + Malonyl-[acyl-carrier protein] <=> 3-Oxododecanoyl-[acp] + CO2 + Acyl-carrier protein (R04963, EC 2.3.1.179). Catalysed by 3-oxoacyl-[acyl-carrier-protein] synthase II: fabF.
18) 3-Oxododecanoyl-[acp] <=> (3R)-3-Hydroxydodecanoyl-[acyl-carrier protein]. (3R)-3-Hydroxydodecanoyl-[acyl-carrier protein] + NADP+ <=> 3-Oxododecanoyl-[acp] + NADPH + H+ (R04964, EC 1.1.1.100). Catalysed by 3-oxoacyl-[acyl-carrier protein] reductase: DHf2319_02845, DHf2319_07915, fabG.
19) (3R)-3-Hydroxydodecanoyl-[acyl-carrier protein] <=> trans-Dodec-2-enoyl-[acp]. (3R)-3-Hydroxydodecanoyl-[acyl-carrier protein] <=> trans-Dodec-2-enoyl-[acp] + H2O (R04965, EC 4.2.1.59). Catalysed by 3-hydroxyacyl-[acyl-carrier-protein] dehydratase: fabZ.
20) trans-Dodec-2-enoyl-[acp] <=> Dodecanoyl-[acyl-carrier protein]. Dodecanoyl-[acyl-carrier protein] + NAD+ <=> trans-Dodec-2-enoyl-[acp] + NADH + H+ (R04724, EC 1.3.1.9). Catalysed by enoyl-[acyl-carrier protein] reductase I: DHf2319_02735, fabI. Alternatively: Dodecanoyl-[acyl-carrier protein] + NADP+ <=> trans-Dodec-2-enoyl-[acp] + NADPH + H+ (R04725, EC 1.3.1.10). Catalysed by enoyl-[acyl-carrier protein] reductase I: DHf2319_02735, fabI.
21) Dodecanoyl-[acyl-carrier protein] + Malonyl-[acyl-carrier protein] <=> 3-Oxotetradecanoyl-[acp]. Dodecanoyl-[acyl-carrier protein] + Malonyl-[acyl-carrier protein] <=> 3-Oxotetradecanoyl-[acp] + CO2 + Acyl-carrier protein (R04726, EC 2.3.1.179). Catalysed by 3-oxoacyl-[acyl-carrier-protein] synthase II: fabF.
22) 3-Oxotetradecanoyl-[acp] <=> (3R)-3-Hydroxytetradecanoyl-[acyl-carrier protein]. (3R)-3-Hydroxytetradecanoyl-[acyl-carrier protein] + NADP+ <=> 3-Oxotetradecanoyl-[acp] + NADPH + H+ (R04566, EC 1.1.1.100). Catalysed by 3-oxoacyl-[acyl-carrier protein] reductase: DHf2319_02845, DHf2319_07915, fabG.
23) (3R)-3-Hydroxytetradecanoyl-[acyl-carrier protein] <=> trans-Tetradec-2-enoyl-[acp]. (3R)-3-Hydroxytetradecanoyl-[acyl-carrier protein] <=> trans-Tetradec-2-enoyl-[acp] + H2O (R04568, EC 4.2.1.59). Catalysed by 3-hydroxyacyl-[acyl-carrier-protein] dehydratase: fabZ.
24) trans-Tetradec-2-enoyl-[acp] <=> Tetradecanoyl-[acp]. Tetradecanoyl-[acp] + NAD+ <=> trans-Tetradec-2-enoyl-[acp] + NADH + H+ (R04966, EC 1.3.1.9). Catalysed by enoyl-[acyl-carrier protein] reductase I: DHf2319_02735, fabI. Alternatively: Tetradecanoyl-[acp] + NADP+ <=> trans-Tetradec-2-enoyl-[acp] + NADPH + H+ (R04967, EC 1.3.1.10). Catalysed by enoyl-[acyl-carrier protein] reductase I: DHf2319_02735, fabI.
25) Tetradecanoyl-[acp] + Malonyl-[acyl-carrier protein] <=> 3-Oxohexadecanoyl-[acp]. Tetradecanoyl-[acp] + Malonyl-[acyl-carrier protein] <=> 3-Oxohexadecanoyl-[acp] + CO2 + Acyl-carrier protein (R04968, EC 2.3.1.179). Catalysed by 3-oxoacyl-[acyl-carrier-protein] synthase II: fabF.
26) 3-Oxohexadecanoyl-[acp] <=> (3R)-3-Hydroxypalmitoyl-[acyl-carrier protein]. (3R)-3-Hydroxypalmitoyl-[acyl-carrier protein] + NADP+ <=> 3-Oxohexadecanoyl-[acp] + NADPH + H+ (R04543, EC 1.1.1.100). Catalysed by 3-oxoacyl-[acyl-carrier protein] reductase: DHf2319_02845, DHf2319_07915, fabG.
27) (3R)-3-Hydroxypalmitoyl-[acyl-carrier protein] <=> trans-Hexadec-2-enoyl-[acp]. (3R)-3-Hydroxypalmitoyl-[acyl-carrier protein] <=> trans-Hexadec-2-enoyl-[acp] + H2O (R04544, EC 4.2.1.59). Catalysed by 3-hydroxyacyl-[acyl-carrier-protein] dehydratase: fabZ.
28) trans-Hexadec-2-enoyl-[acp] <=> Hexadecanoyl-[acp]. Hexadecanoyl-[acp] + NAD+ <=> trans-Hexadec-2-enoyl-[acp] + NADH + H+ (R04969, EC 1.3.1.9). Catalysed by enoyl-[acyl-carrier protein] reductase I: DHf2319_02735, fabI. Alternatively: Hexadecanoyl-[acp] + NADP+ <=> trans-Hexadec-2-enoyl-[acp] + NADPH + H+ (R04970, EC 1.3.1.10). Catalysed by enoyl-[acyl-carrier protein] reductase I: DHf2319_02735, fabI.

## Reaction sequence 2
1) 5-Phospho-alpha-D-ribose 1-diphosphate + L-Glutamine <=> 5-Phosphoribosylamine. 5-Phosphoribosylamine + Diphosphate + L-Glutamate <=> L-Glutamine + 5-Phospho-alpha-D-ribose 1-diphosphate + H2O (R01072, EC 2.4.2.14). Catalysed by amidophosphoribosyltransferase: purF (DHf2319_07700).
2) 5-Phosphoribosylamine <=> 5'-Phosphoribosylglycinamide. ATP + 5-Phosphoribosylamine + Glycine <=> ADP + Orthophosphate + 5'-Phosphoribosylglycinamide (R04144, EC 6.3.4.13). Catalysed by phosphoribosylamine---glycine ligase: purD (DHf2319_06690).
3) 5'-Phosphoribosylglycinamide <=> 5'-Phosphoribosyl-N-formylglycinamide. 10-Formyltetrahydrofolate + 5'-Phosphoribosylglycinamide <=> Tetrahydrofolate + 5'-Phosphoribosyl-N-formylglycinamide (R04325, EC 2.1.2.2). Catalysed by phosphoribosylglycinamide formyltransferase 1: DHf2319_07045. Alternatively: Formate + ATP + 5'-Phosphoribosylglycinamide <=> ADP + Orthophosphate + 5'-Phosphoribosyl-N-formylglycinamide (R06974, EC 6.3.1.21). Catalysed by phosphoribosylglycinamide formyltransferase 2: purT (DHf2319_01635).
4) 5'-Phosphoribosyl-N-formylglycinamide <=> 2-(Formamido)-N1-(5'-phosphoribosyl)acetamidine. ATP + 5'-Phosphoribosyl-N-formylglycinamide + L-Glutamine + H2O <=> ADP + Orthophosphate + 2-(Formamido)-N1-(5'-phosphoribosyl)acetamidine + L-Glutamate (R04463, EC 6.3.5.3). Catalysed by phosphoribosylformylglycinamidine synthase: purL (DHf2319_06485).
5) 2-(Formamido)-N1-(5'-phosphoribosyl)acetamidine <=> Aminoimidazole ribotide. ATP + 2-(Formamido)-N1-(5'-phosphoribosyl)acetamidine <=> ADP + Orthophosphate + Aminoimidazole ribotide (R04208, EC 6.3.3.1). Catalysed by phosphoribosylformylglycinamidine cyclo-ligase: purM (DHf2319_10925).
6) Aminoimidazole ribotide <=> 5-Carboxyamino-1-(5-phospho-D-ribosyl)imidazole. ATP + Aminoimidazole ribotide + HCO3- <=> ADP + Orthophosphate + 5-Carboxyamino-1-(5-phospho-D-ribosyl)imidazole (R07404, EC 6.3.4.18). Catalysed by 5-(carboxyamino)imidazole ribonucleotide synthase: DHf2319_04300.
7) 5-Carboxyamino-1-(5-phospho-D-ribosyl)imidazole <=> 1-(5-Phospho-D-ribosyl)-5-amino-4-imidazolecarboxylate (R07405, EC 5.4.99.18). Catalysed by 5-(carboxyamino)imidazole ribonucleotide mutase: purE (DHf2319_04295).
8) 1-(5-Phospho-D-ribosyl)-5-amino-4-imidazolecarboxylate <=> 1-(5'-Phosphoribosyl)-5-amino-4-(N-succinocarboxamide)-imidazole. ATP + 1-(5-Phospho-D-ribosyl)-5-amino-4-imidazolecarboxylate + L-Aspartate <=> ADP + Orthophosphate + 1-(5'-Phosphoribosyl)-5-amino-4-(N-succinocarboxamide)-imidazole (R04591, EC 6.3.2.6). Catalysed by phosphoribosylaminoimidazole-succinocarboxamide synthase: DHf2319_04290.
9) 1-(5'-Phosphoribosyl)-5-amino-4-(N-succinocarboxamide)-imidazole <=> 1-(5'-Phosphoribosyl)-5-amino-4-imidazolecarboxamide. 1-(5'-Phosphoribosyl)-5-amino-4-(N-succinocarboxamide)-imidazole <=> Fumarate + 1-(5'-Phosphoribosyl)-5-amino-4-imidazolecarboxamide (R04559, EC 4.3.2.2). Catalysed by adenylosuccinate lyase: purB (DHf2319_06780).
10) 1-(5'-Phosphoribosyl)-5-amino-4-imidazolecarboxamide <=> 1-(5'-Phosphoribosyl)-5-formamido-4-imidazolecarboxamide. 10-Formyltetrahydrofolate + 1-(5'-Phosphoribosyl)-5-amino-4-imidazolecarboxamide <=> Tetrahydrofolate + 1-(5'-Phosphoribosyl)-5-formamido-4-imidazolecarboxamide (R04560, EC 2.1.2.3). Catalysed by phosphoribosylaminoimidazolecarboxamide formyltransferase / IMP cyclohydrolase: purH (DHf2319_05705).
11) 1-(5'-Phosphoribosyl)-5-formamido-4-imidazolecarboxamide <=> IMP. IMP + H2O <=> 1-(5'-Phosphoribosyl)-5-formamido-4-imidazolecarboxamide (R01127, EC 3.5.4.10). Catalysed by phosphoribosylaminoimidazolecarboxamide formyltransferase / IMP cyclohydrolase: purH.

## Reaction sequence 3
1) Acetyl-CoA + Oxaloacetate <=> Citrate. Citrate + CoA <=> Acetyl-CoA + H2O + Oxaloacetate (R00351, EC 2.3.3.1, 2.3.3.5). Catalysed by citrate synthase: DHf2319_01955, DHf2319_09240; 2-methylcitrate synthase: prpC (DHf2319_09285).
2) Citrate <=> Isocitrate. Citrate <=> cis-Aconitate + H2O (R01325, EC 4.2.1.3). Catalysed by aconitate hydratase 2 / 2-methylisocitrate dehydratase: acnB (DHf2319_09305); aconitate hydratase A / 2-methylisocitrate dehydratase: acnA (DHf2319_09310). Then: Isocitrate <=> cis-Aconitate + H2O (R01900, EC 4.2.1.3). Catalysed by aconitate hydratase 2 / 2-methylisocitrate dehydratase: acnB; aconitate hydratase A / 2-methylisocitrate dehydratase: acnA. Alternatively: Citrate <=> Isocitrate (R01324, EC 4.2.1.3). Catalysed by aconitate hydratase 2 / 2-methylisocitrate dehydratase: acnB; aconitate hydratase A / 2-methylisocitrate dehydratase: acnA.
3) Isocitrate <=> 2-Oxoglutarate. Isocitrate + NADP+ <=> Oxalosuccinate + NADPH + H+ (R01899, EC 1.1.1.42). Catalysed by isocitrate dehydrogenase: icd (DHf2319_05945), DHf2319_12680. Then: Oxalosuccinate <=> 2-Oxoglutarate + CO2 (R00268, EC 1.1.1.42). Catalysed by isocitrate dehydrogenase: icd, DHf2319_12680. Alternatively: Isocitrate + NADP+ <=> 2-Oxoglutarate + CO2 + NADPH + H+ (R00267, EC 1.1.1.42). Catalysed by isocitrate dehydrogenase: icd, DHf2319_12680.
4) 2-Oxoglutarate + Enzyme N6-(lipoyl)lysine => [Dihydrolipoyllysine-residue succinyltransferase] S-succinyldihydrolipoyllysine. 2-Oxoglutarate + Thiamin diphosphate <=> 3-Carboxy-1-hydroxypropyl-ThPP + CO2 (R00621, EC 1.2.4.2). Catalysed by 2-oxoglutarate dehydrogenase E1 component: DHf2319_09230. Then: 3-Carboxy-1-hydroxypropyl-ThPP + Enzyme N6-(lipoyl)lysine <=> [Dihydrolipoyllysine-residue succinyltransferase] S-succinyldihydrolipoyllysine + Thiamin diphosphate (R03316, EC 1.2.4.2). Catalysed by 2-oxoglutarate dehydrogenase E1 component: DHf2319_09230. Alternatively: 2-Oxoglutarate + Enzyme N6-(lipoyl)lysine <=> [Dihydrolipoyllysine-residue succinyltransferase] S-succinyldihydrolipoyllysine + CO2 (R01700, EC 1.2.4.2). Catalysed by 2-oxoglutarate dehydrogenase E1 component: DHf2319_09230.
5) [Dihydrolipoyllysine-residue succinyltransferase] S-succinyldihydrolipoyllysine => Succinyl-CoA + Enzyme N6-(dihydrolipoyl)lysine. Succinyl-CoA + Enzyme N6-(dihydrolipoyl)lysine <=> CoA + [Dihydrolipoyllysine-residue succinyltransferase] S-succinyldihydrolipoyllysine (R02570, EC 2.3.1.61). Catalysed by 2-oxoglutarate dehydrogenase E2 component (dihydrolipoamide succinyltransferase): odhB (DHf2319_09225).
6) Enzyme N6-(dihydrolipoyl)lysine <=> Enzyme N6-(lipoyl)lysine. Enzyme N6-(dihydrolipoyl)lysine + NAD+ <=> Enzyme N6-(lipoyl)lysine + NADH + H+ (R07618, EC 1.8.1.4). Catalysed by dihydrolipoyl dehydrogenase: DHf2319_06105, lpdA (DHf2319_06440), lpdA (DHf2319_09220).
7) Succinyl-CoA <=> Succinate. ATP + Succinate + CoA <=> ADP + Orthophosphate + Succinyl-CoA (R00405, EC 6.2.1.5). Catalysed by succinyl-CoA synthetase alpha subunit: sucD (DHf2319_09775); succinyl-CoA synthetase beta subunit: sucC (DHf2319_09780).
8) Succinate <=> Fumarate. Quinone + Succinate <=> Hydroquinone + Fumarate (R02164, EC 1.3.5.1). Catalysed by succinate dehydrogenase flavoprotein subunit: DHf2319_09255; succinate dehydrogenase iron-sulfur subunit: DHf2319_09250; succinate dehydrogenase cytochrome b subunit: sdhC (DHf2319_09265); succinate dehydrogenase membrane anchor subunit: sdhD (DHf2319_09260).
9) Fumarate <=> (S)-Malate. (S)-Malate <=> Fumarate + H2O (R01082, EC 4.2.1.2). Catalysed by fumarate hydratase, class I: DHf2319_10980; fumarate hydratase, class II: fumC (DHf2319_05180).
10) (S)-Malate <=> Oxaloacetate. (S)-Malate + NAD+ <=> Oxaloacetate + NADH + H+ (R00342, EC 1.1.1.37). Catalysed by malate dehydrogenase: DHf2319_09275.

## Reaction sequence 4
1) Pyruvate <=> (S)-2-Acetolactate. (S)-2-Acetolactate + CO2 <=> 2 Pyruvate (R00226, EC 2.2.1.6). Catalysed by acetolactate synthase I/II/III large subunit: DHf2319_03580, DHf2319_04315, DHf2319_08840, DHf2319_10590, alsS (DHf2319_12010); acetolactate synthase I/III small subunit: ilvN (DHf2319_03585).
2) (S)-2-Acetolactate <=> 3-Hydroxy-3-methyl-2-oxobutanoic acid (R05071, EC 1.1.1.86). Catalysed by ketol-acid reductoisomerase: ilvC (DHf2319_03590).
3) 3-Hydroxy-3-methyl-2-oxobutanoic acid => (R)-2,3-Dihydroxy-3-methylbutanoate. (R)-2,3-Dihydroxy-3-methylbutanoate + NADP+ <=> 3-Hydroxy-3-methyl-2-oxobutanoic acid + NADPH + H+ (R04440, EC 1.1.1.86). Catalysed by ketol-acid reductoisomerase: ilvC.
- Alternative to steps 2-3: (S)-2-Acetolactate => (R)-2,3-Dihydroxy-3-methylbutanoate. (R)-2,3-Dihydroxy-3-methylbutanoate + NADP+ <=> (S)-2-Acetolactate + NADPH + H+ (R04439, EC 1.1.1.86). Catalysed by ketol-acid reductoisomerase: ilvC.
4) (R)-2,3-Dihydroxy-3-methylbutanoate <=> 3-Methyl-2-oxobutanoic acid. (R)-2,3-Dihydroxy-3-methylbutanoate <=> 3-Methyl-2-oxobutanoic acid + H2O (R04441, EC 4.2.1.9). Catalysed by dihydroxy-acid dehydratase: ilvD (DHf2319_02545).
5) 3-Methyl-2-oxobutanoic acid <=> L-Valine. L-Valine + 2-Oxoglutarate <=> 3-Methyl-2-oxobutanoic acid + L-Glutamate (R01214, EC 2.6.1.42). Catalysed by branched-chain amino acid aminotransferase: DHf2319_00465.
6) New starting compound: 2-Oxobutanoate <=> (S)-2-Aceto-2-hydroxybutanoate. Pyruvate + 2-Oxobutanoate <=> (S)-2-Aceto-2-hydroxybutanoate + CO2 (R08648, EC 2.2.1.6). Catalysed by acetolactate synthase I/II/III large subunit: DHf2319_03580, DHf2319_04315, DHf2319_08840, DHf2319_10590, alsS; acetolactate synthase I/III small subunit: ilvN.
7) (S)-2-Aceto-2-hydroxybutanoate <=> (R)-3-Hydroxy-3-methyl-2-oxopentanoate (R05069, EC 1.1.1.86). Catalysed by ketol-acid reductoisomerase: ilvC.
8) (R)-3-Hydroxy-3-methyl-2-oxopentanoate => (R)-2,3-Dihydroxy-3-methylpentanoate. (R)-2,3-Dihydroxy-3-methylpentanoate + NADP+ <=> (R)-3-Hydroxy-3-methyl-2-oxopentanoate + NADPH + H+ (R05068, EC 1.1.1.86). Catalysed by ketol-acid reductoisomerase: ilvC.
9) (R)-2,3-Dihydroxy-3-methylpentanoate <=> (S)-3-Methyl-2-oxopentanoic acid. (R)-2,3-Dihydroxy-3-methylpentanoate <=> (S)-3-Methyl-2-oxopentanoic acid + H2O (R05070, EC 4.2.1.9). Catalysed by dihydroxy-acid dehydratase: ilvD.
10) (S)-3-Methyl-2-oxopentanoic acid <=> L-Isoleucine. L-Isoleucine + 2-Oxoglutarate <=> (S)-3-Methyl-2-oxopentanoic acid + L-Glutamate (R02199, EC 2.6.1.42). Catalysed by branched-chain amino acid aminotransferase: DHf2319_00465.

## Reaction sequence 5
1) 5-Phospho-alpha-D-ribose 1-diphosphate <=> 1-(5-Phospho-D-ribosyl)-ATP. 1-(5-Phospho-D-ribosyl)-ATP + Diphosphate <=> ATP + 5-Phospho-alpha-D-ribose 1-diphosphate (R01071, EC 2.4.2.17). Catalysed by ATP phosphoribosyltransferase: DHf2319_01340.
2) 1-(5-Phospho-D-ribosyl)-ATP <=> Phosphoribosyl-AMP. 1-(5-Phospho-D-ribosyl)-ATP + H2O <=> Phosphoribosyl-AMP + Diphosphate (R04035, EC 3.6.1.31). Catalysed by phosphoribosyl-ATP pyrophosphohydrolase: DHf2319_01375.
3) Phosphoribosyl-AMP <=> 5-(5-Phospho-D-ribosylaminoformimino)-1-(5-phosphoribosyl)-imidazole-4-carboxamide. Phosphoribosyl-AMP + H2O <=> 5-(5-Phospho-D-ribosylaminoformimino)-1-(5-phosphoribosyl)-imidazole-4-carboxamide (R04037, EC 3.5.4.19). Catalysed by phosphoribosyl-AMP cyclohydrolase: hisI (DHf2319_01370).
4) 5-(5-Phospho-D-ribosylaminoformimino)-1-(5-phosphoribosyl)-imidazole-4-carboxamide <=> N-(5'-Phospho-D-1'-ribulosylformimino)-5-amino-1-(5''-phospho-D-ribosyl)-4-imidazolecarboxamide (R04640, EC 5.3.1.16). Catalysed by phosphoribosylformimino-5-aminoimidazole carboxamide ribotide isomerase: hisA (DHf2319_01360).
5) N-(5'-Phospho-D-1'-ribulosylformimino)-5-amino-1-(5''-phospho-D-ribosyl)-4-imidazolecarboxamide <=> D-erythro-1-(Imidazol-4-yl)glycerol 3-phosphate. N-(5'-Phospho-D-1'-ribulosylformimino)-5-amino-1-(5''-phospho-D-ribosyl)-4-imidazolecarboxamide + L-Glutamine <=> D-erythro-1-(Imidazol-4-yl)glycerol 3-phosphate + 1-(5'-Phosphoribosyl)-5-amino-4-imidazolecarboxamide + L-Glutamate (R04558, EC 4.3.2.10). Catalysed by imidazole glycerol-phosphate synthase subunit HisF: hisF (DHf2319_01365); imidazole glycerol-phosphate synthase subunit HisH: hisH (DHf2319_01355).
6) D-erythro-1-(Imidazol-4-yl)glycerol 3-phosphate <=> 3-(Imidazol-4-yl)-2-oxopropyl phosphate. D-erythro-1-(Imidazol-4-yl)glycerol 3-phosphate <=> 3-(Imidazol-4-yl)-2-oxopropyl phosphate + H2O (R03457, EC 4.2.1.19). Catalysed by imidazoleglycerol-phosphate dehydratase: hisB (DHf2319_01350).
7) 3-(Imidazol-4-yl)-2-oxopropyl phosphate <=> L-Histidinol phosphate. L-Histidinol phosphate + 2-Oxoglutarate <=> 3-(Imidazol-4-yl)-2-oxopropyl phosphate + L-Glutamate (R03243, EC 2.6.1.9). Catalysed by histidinol-phosphate aminotransferase: DHf2319_05045, DHf2319_10195.
8) L-Histidinol phosphate <=> L-Histidinol. L-Histidinol phosphate + H2O <=> L-Histidinol + Orthophosphate (R03013, EC 3.1.3.15). Catalysed by histidinol-phosphatase: DHf2319_10935.
9) L-Histidinol <=> L-Histidinal. L-Histidinol + NAD+ <=> L-Histidinal + NADH + H+ (R03012, EC 1.1.1.23). Catalysed by histidinol dehydrogenase: hisD (DHf2319_01345).
10) L-Histidinal <=> L-Histidine. L-Histidinal + H2O + NAD+ <=> L-Histidine + NADH + H+ (R01163, EC 1.1.1.23). Catalysed by histidinol dehydrogenase: hisD.

## Reaction sequence 6
1) L-Aspartate <=> 4-Phospho-L-aspartate. ATP + L-Aspartate <=> ADP + 4-Phospho-L-aspartate (R00480, EC 2.7.2.4). Catalysed by aspartate kinase: DHf2319_04610.
2) 4-Phospho-L-aspartate <=> L-Aspartate 4-semialdehyde. L-Aspartate 4-semialdehyde + Orthophosphate + NADP+ <=> 4-Phospho-L-aspartate + NADPH + H+ (R02291, EC 1.2.1.11). Catalysed by aspartate-semialdehyde dehydrogenase: asd (DHf2319_07940).
3) L-Aspartate 4-semialdehyde <=> (2S,4S)-4-Hydroxy-2,3,4,5-tetrahydrodipicolinate. L-Aspartate 4-semialdehyde + Pyruvate <=> (2S,4S)-4-Hydroxy-2,3,4,5-tetrahydrodipicolinate + H2O (R10147, EC 4.3.3.7). Catalysed by 4-hydroxy-tetrahydrodipicolinate synthase: DHf2319_04415, DHf2319_11070.
4) (2S,4S)-4-Hydroxy-2,3,4,5-tetrahydrodipicolinate <=> 2,3,4,5-Tetrahydrodipicolinate. 2,3,4,5-Tetrahydrodipicolinate + NAD+ + H2O <=> (2S,4S)-4-Hydroxy-2,3,4,5-tetrahydrodipicolinate + NADH + H+ (R04198, EC 1.17.1.8). Catalysed by 4-hydroxy-tetrahydrodipicolinate reductase: dapB (DHf2319_05850). Alternatively: 2,3,4,5-Tetrahydrodipicolinate + NADP+ + H2O <=> (2S,4S)-4-Hydroxy-2,3,4,5-tetrahydrodipicolinate + NADPH + H+ (R04199, EC 1.17.1.8). Catalysed by 4-hydroxy-tetrahydrodipicolinate reductase: dapB.
5) 2,3,4,5-Tetrahydrodipicolinate <=> N-Succinyl-2-L-amino-6-oxoheptanedioate. Succinyl-CoA + 2,3,4,5-Tetrahydrodipicolinate + H2O <=> CoA + N-Succinyl-2-L-amino-6-oxoheptanedioate (R04365, EC 2.3.1.117). Catalysed by 2,3,4,5-tetrahydropyridine-2,6-dicarboxylate N-succinyltransferase: dapD (DHf2319_07080).
6) N-Succinyl-2-L-amino-6-oxoheptanedioate <=> N-Succinyl-LL-2,6-diaminoheptanedioate. N-Succinyl-LL-2,6-diaminoheptanedioate + 2-Oxoglutarate <=> N-Succinyl-2-L-amino-6-oxoheptanedioate + L-Glutamate (R04475, EC 2.6.1.17). Catalysed by acetylornithine/N-succinyldiaminopimelate aminotransferase: DHf2319_06920; N-succinyldiaminopimelate aminotransferase: DHf2319_07085.
7) N-Succinyl-LL-2,6-diaminoheptanedioate <=> LL-2,6-Diaminoheptanedioate. N-Succinyl-LL-2,6-diaminoheptanedioate + H2O <=> Succinate + LL-2,6-Diaminoheptanedioate (R02734, EC 3.5.1.18). Catalysed by succinyl-diaminopimelate desuccinylase: dapE (DHf2319_07075).
8) LL-2,6-Diaminoheptanedioate <=> meso-2,6-Diaminoheptanedioate (R02735, EC 5.1.1.7). Catalysed by diaminopimelate epimerase: dapF (DHf2319_13060).
9) meso-2,6-Diaminoheptanedioate <=> L-Lysine. meso-2,6-Diaminoheptanedioate <=> L-Lysine + CO2 (R00451, EC 4.1.1.20). Catalysed by diaminopimelate decarboxylase: lysA (DHf2319_00550).

## Reaction sequence 7 (genes listed for only part of it)
1) L-Glutamate <=> L-Glutamyl-tRNA(Glu). tRNA(Glu) + L-Glutamate + ATP <=> L-Glutamyl-tRNA(Glu) + Diphosphate + AMP (R05578, EC 6.1.1.17). Catalysed by glutamyl-tRNA synthetase: DHf2319_12125.
2) L-Glutamyl-tRNA(Glu) <=> (S)-4-Amino-5-oxopentanoate. L-Glutamyl-tRNA(Glu) + NADPH + H+ <=> (S)-4-Amino-5-oxopentanoate + tRNA(Glu) + NADP+ (R04109, EC 1.2.1.70). Catalysed by glutamyl-tRNA reductase: DHf2319_12605.
3) (S)-4-Amino-5-oxopentanoate <=> 5-Aminolevulinate. 5-Aminolevulinate <=> (S)-4-Amino-5-oxopentanoate (R02272, EC 5.4.3.8). Catalysed by glutamate-1-semialdehyde 2,1-aminomutase: hemL (DHf2319_12280).
4) 5-Aminolevulinate <=> Porphobilinogen. 2 5-Aminolevulinate <=> Porphobilinogen + 2 H2O (R00036, EC 4.2.1.24). Catalysed by porphobilinogen synthase: hemB (DHf2319_00580).
5) Porphobilinogen <=> Hydroxymethylbilane. 4 Porphobilinogen + H2O <=> Hydroxymethylbilane + 4 Ammonia (R00084, EC 2.5.1.61). Catalysed by hydroxymethylbilane synthase: hemC (DHf2319_09765).
6) Hydroxymethylbilane <=> Uroporphyrinogen III. Hydroxymethylbilane <=> Uroporphyrinogen III + H2O (R03165, EC 4.2.1.75). Catalysed by uroporphyrinogen-III synthase: DHf2319_09760.
7) Uroporphyrinogen III <=> Coproporphyrinogen III. Uroporphyrinogen III <=> Coproporphyrinogen III + 4 CO2 (R03197, EC 4.1.1.37). Catalysed by uroporphyrinogen decarboxylase: DHf2319_12500.
8) Coproporphyrinogen III <=> Protoporphyrinogen IX. Coproporphyrinogen III + Oxygen <=> Protoporphyrinogen IX + 2 CO2 + 2 H2O (R03220, EC 1.3.3.3). Catalysed by coproporphyrinogen III oxidase: hemF (DHf2319_06685). Alternatively: Coproporphyrinogen III + 2 S-Adenosyl-L-methionine <=> Protoporphyrinogen IX + 2 CO2 + 2 L-Methionine + 2 5'-Deoxyadenosine (R06895, EC 1.3.98.3). Catalysed by oxygen-independent coproporphyrinogen III oxidase: hemN (DHf2319_03695).
9) Protoporphyrinogen IX <=> Protoporphyrin. Reaction R03222 or R09489 or R12605.
10) Protoporphyrin <=> Heme. Protoporphyrin + Fe2+ <=> Heme + 2 H+ (R00310, EC 4.98.1.1). Catalysed by protoporphyrin/coproporphyrin ferrochelatase: DHf2319_05880.

## Reaction sequence 8
1) Oxaloacetate <=> Phosphoenolpyruvate. GTP + Oxaloacetate <=> GDP + Phosphoenolpyruvate + CO2 (R00431, EC 4.1.1.32). Catalysed by phosphoenolpyruvate carboxykinase (GTP): DHf2319_09885. Alternatively: ITP + Oxaloacetate <=> IDP + Phosphoenolpyruvate + CO2 (R00726, EC 4.1.1.32). Catalysed by phosphoenolpyruvate carboxykinase (GTP): DHf2319_09885.
2) Phosphoenolpyruvate <=> 2-Phospho-D-glycerate. 2-Phospho-D-glycerate <=> Phosphoenolpyruvate + H2O (R00658, EC 4.2.1.11). Catalysed by enolase 1/2/3: eno (DHf2319_08715).
3) 2-Phospho-D-glycerate <=> 3-Phospho-D-glycerate (R01518, EC 5.4.2.11). Catalysed by 2,3-bisphosphoglycerate-dependent phosphoglycerate mutase: gpmA (DHf2319_01530); 2,3-bisphosphoglycerate-dependent phosphoglycerate mutase: DHf2319_10815.
4) 3-Phospho-D-glycerate <=> 3-Phospho-D-glyceroyl phosphate. ATP + 3-Phospho-D-glycerate <=> ADP + 3-Phospho-D-glyceroyl phosphate (R01512, EC 2.7.2.3). Catalysed by phosphoglycerate kinase: DHf2319_04260.
5) 3-Phospho-D-glyceroyl phosphate <=> D-Glyceraldehyde 3-phosphate. D-Glyceraldehyde 3-phosphate + Orthophosphate + NAD+ <=> 3-Phospho-D-glyceroyl phosphate + NADH + H+ (R01061, EC 1.2.1.12). Catalysed by glyceraldehyde 3-phosphate dehydrogenase (phosphorylating): gap (DHf2319_04255).
6) D-Glyceraldehyde 3-phosphate <=> Glycerone phosphate (R01015, EC 5.3.1.1). Catalysed by triosephosphate isomerase (TIM): DHf2319_03760.
7) Glycerone phosphate + D-Glyceraldehyde 3-phosphate <=> D-Fructose 1,6-bisphosphate. D-Fructose 1,6-bisphosphate <=> Glycerone phosphate + D-Glyceraldehyde 3-phosphate (R01068, EC 4.1.2.13). Catalysed by fructose-bisphosphate aldolase, class II: DHf2319_04285.
8) D-Fructose 1,6-bisphosphate <=> D-Fructose 6-phosphate. D-Fructose 1,6-bisphosphate + H2O <=> D-Fructose 6-phosphate + Orthophosphate (R00762, EC 3.1.3.11). Catalysed by fructose-1,6-bisphosphatase I: DHf2319_06705.

## Reaction sequence 9
1) ADP <=> dADP. dADP + Thioredoxin disulfide + H2O <=> Thioredoxin + ADP (R02017, EC 1.17.4.1). Catalysed by ribonucleoside-diphosphate reductase alpha chain: DHf2319_09485, DHf2319_12130; ribonucleoside-diphosphate reductase beta chain: DHf2319_12135.
2) dADP <=> dATP. ATP + dADP <=> ADP + dATP (R01137, EC 2.7.4.6). Catalysed by nucleoside-diphosphate kinase: ndk (DHf2319_05005).
3) New starting compound: GDP <=> dGDP. dGDP + Thioredoxin disulfide + H2O <=> GDP + Thioredoxin (R02019, EC 1.17.4.1). Catalysed by ribonucleoside-diphosphate reductase alpha chain: DHf2319_09485, DHf2319_12130; ribonucleoside-diphosphate reductase beta chain: DHf2319_12135.
4) dGDP <=> dGTP. ATP + dGDP <=> ADP + dGTP (R01857, EC 2.7.4.6). Catalysed by nucleoside-diphosphate kinase: ndk.
5) New starting compound: CDP <=> dCDP. dCDP + Thioredoxin disulfide + H2O <=> Thioredoxin + CDP (R02024, EC 1.17.4.1). Catalysed by ribonucleoside-diphosphate reductase alpha chain: DHf2319_09485, DHf2319_12130; ribonucleoside-diphosphate reductase beta chain: DHf2319_12135.
6) dCDP <=> dCTP. ATP + dCDP <=> ADP + dCTP (R02326, EC 2.7.4.6). Catalysed by nucleoside-diphosphate kinase: ndk.
7) New starting compound: UDP <=> dUDP. dUDP + Thioredoxin disulfide + H2O <=> Thioredoxin + UDP (R02018, EC 1.17.4.1). Catalysed by ribonucleoside-diphosphate reductase alpha chain: DHf2319_09485, DHf2319_12130; ribonucleoside-diphosphate reductase beta chain: DHf2319_12135.
8) dUDP <=> dUTP. ATP + dUDP <=> ADP + dUTP (R02331, EC 2.7.4.6). Catalysed by nucleoside-diphosphate kinase: ndk.

## Reaction sequence 10
1) Chorismate <=> 4-Hydroxybenzoate. 4-Hydroxybenzoate + Pyruvate <=> Chorismate (R01302, EC 4.1.3.40). Catalysed by chorismate lyase: DHf2319_07340.
2) 4-Hydroxybenzoate + all-trans-Polyprenyl diphosphate <=> 4-Hydroxy-3-polyprenylbenzoate. all-trans-Polyprenyl diphosphate + 4-Hydroxybenzoate <=> 4-Hydroxy-3-polyprenylbenzoate + Diphosphate (R05000, EC 2.5.1.39). Catalysed by 4-hydroxybenzoate polyprenyltransferase: ubiA (DHf2319_07480).
3) 4-Hydroxy-3-polyprenylbenzoate <=> 2-Polyprenylphenol. 2-Polyprenylphenol + CO2 <=> 4-Hydroxy-3-polyprenylbenzoate (R04985, EC 4.1.1.98). Catalysed by 4-hydroxy-3-polyprenylbenzoate decarboxylase: DHf2319_04215; flavin prenyltransferase: DHf2319_12585.

This pathway is Metabolic pathways - Orrella daihaiensis.
KEGG pathway odh01100
Class: Pathway map
